One subsystem of SRR9220221.asm1 (Gibbons-Lab/2021_microbiome_course_data), a genome-scale metabolic model of an organism or community that the file does not name: 6 reactions and 7 genes.
The model file names no subsystems; reactions are grouped by the subsystem or pathway that their identifiers have in BiGG, VMH, KEGG or MetaCyc, so a group may be only a fragment of its pathway.

1. Deamino-NAD+ nucleotidohydrolase, EC 3.6.1.22, 3.6.1.9
   Deamino-NAD+ + H2O => AMP + 2 H+ + Nicotinate D-ribonucleotide  (cytosol)
   Genes: k141_141_17

2. 5'-nucleotidase, EC 3.1.3.-, 3.1.3.5
   H2O + Nicotinate D-ribonucleotide => Nicotinate D-ribonucleoside + Phosphate  (cytosol)
   Genes: k141_179_3 or k141_48_57 or k141_6_46

3. Nicotinate-mononucleotide adenylyltransferase, EC 6.3.5.1
   ATP + Deamino-NAD+ + L-Glutamine + H2O => AMP + L-Glutamate + H+ + NAD+ + Diphosphate  (cytosol)
   Genes: k141_103_48

4. Nicotinamide ribonucleotide phosphohydrolase, EC 3.1.3.-, 3.1.3.5
   H2O + NMN => Phosphate + N Ribosylnicotinamide  (cytosol)
   Genes: k141_179_3 or k141_48_57 or k141_6_46

5. Purine nucleoside phosphorylase, EC 2.4.2.1
   Phosphate + N Ribosylnicotinamide <=> H+ + Nicotinamide + Alpha-D-Ribose 1-phosphate  (cytosol)
   Genes: k141_130_28 or k141_279_4

6. Nucleotide phosphatase, EC 2.4.2.1
   H+ + Nicotinate + Alpha-D-Ribose 1-phosphate => Nicotinate D-ribonucleoside + Phosphate  (cytosol)
   Genes: k141_279_4

Subsystem: NAD Metabolism